One subsystem of AGORA2 Salmonella enterica subsp enterica serovar Agona str 70 E 05, a genome-scale metabolic model of Salmonella enterica subsp enterica serovar Agona str 70 E 05, version 2.01: 12 reactions and 20 genes.

- S-Alkyl-L-cysteine S-oxide ⇌ 2-aminoacrylic acid + Alkyl sulfenate in the cytosol. S-Alkyl-L-cysteine S-oxide alkyl-sulfenate-lyase, encoded by WP_000130270.1 or SA70_RS04700.
- 2 Aryl thiol + Hydroperoxide ⇌ H2O + alcohol + Oxidized thiol-containing reductant (R-S-S-R) in the cytosol. thiol-containing-reductant:hydroperoxide oxidoreductase, encoded by WP_001068686.1 or WP_000152297.1.
- Acetoacetate + Coenzyme M + NADP+ ⇌ CO2 + NADPH + 2-(2-Oxopropylthio)ethanesulfonate in the cytosol. 2-mercaptoethanesulfonate,acetoacetate:NADP+ oxidoreductase, encoded by WP_000537407.1.
- H2O + S-Methyl-3-phospho-1-thio-D-glycerate ⇌ H+ + S-Methyl-1-thio-D-glycerate + phosphate in the cytosol. S-Methyl-3-phospho-1-thio-D-glycerate phosphohydrolase, encoded by SA70_RS22735 or WP_000359652.1.
- phosphate + Sulfoacetaldehyde → Acetyl phosphate + H+ + Sulfite in the cytosol. Sulfoacetaldehyde acetyltransferase (EC 2.3.3.15), encoded by SA70_RS15755 or WP_000132749.1.
- 5 H+ + 3 NADPH + Sulfite → 3 H2O + Hydrogen sulfide + 3 NADP+ in the cytosol. sulfite reductase (NADPH2) (EC 1.8.1.2), encoded by 1265672.3.705_14.peg or 1265672.3.706_15.peg.
- 2 Reduced glutathione + thiosulfate(2-) ⇌ Oxidized glutathione + Hydrogen sulfide + Sulfite in the cytosol. Thiosulfate thiol sulfurtransferase, encoded by WP_000143862.1.
- hydrogen cyanide + thiosulfate(2-) ⇌ H+ + Sulfite + thiocyanate in the cytosol. Thiosulfate Sulfurtransferase (EC 2.8.1.1), encoded by SA70_RS07755.
- ATP + GTP + H2O + sulfate → 5-adenylyl sulfate(2-) + GDP + phosphate + Diphosphate in the cytosol. Sulfate adenyltransferase (EC 2.7.7.4), encoded by (SA70_RS03485 or WP_000372384.1) and SA70_RS03480.
- alpha-D-Glucosyl-1,6-alpha-D-glucosyl-1,6-alpha-D-glucosyl-1,3-1-O- alkyl-2-O-acylglycerol + Phosphoadenosine phosphosulfate ⇌ 6-Sulfo-alpha-D-glucosyl-1,6-alpha-D-glucosyl-1,6-alpha-D-glucosyl- 1,3-1-O-alkyl-2-O-acylglycerol + H+ + adenosine 3,5-bismonophosphate(4-) in the cytosol. 3-Phosphoadenylylsulfate:triglucosyl-1-O-alkyl-2-O-acylglycerol 6-sulfotransferase, encoded by WP_000899638.1 or WP_000460265.1.
- H2O + Phosphoadenosine phosphosulfate + Reduced thioredoxin → AMP + 2 H+ + phosphate + Sulfite + Oxidized thioredoxin in the cytosol. AMP,sulfite:thioredoxin-disulfide oxidoreductase(adenosine-5-phosphosulfate-forming) (EC 1.8.4.10), encoded by unknown gene and SA70_RS03540.
- H+ + NADPH + Oxidized thioredoxin ⇌ NADP+ + Reduced thioredoxin in the cytosol. Thioredoxin reductase (EC 1.8.1.9), encoded by SA70_RS01265.

Genes: WP_000130270.1, SA70_RS04700, WP_001068686.1, WP_000152297.1, WP_000537407.1, SA70_RS22735, WP_000359652.1, SA70_RS03540, SA70_RS15755, WP_000132749.1, SA70_RS03485, WP_000372384.1, SA70_RS03480, 1265672.3.705_14.peg, 1265672.3.706_15.peg, WP_000899638.1, WP_000460265.1, SA70_RS07755, SA70_RS01265, WP_000143862.1

Subsystem: Sulfur metabolism